Beta-alanine metabolism in Pseudomonas aeruginosa PA21 ST175
Subsystem of AGORA2 Pseudomonas aeruginosa PA21 ST175, a genome-scale metabolic model of Pseudomonas aeruginosa PA21 ST175, version 2.01. It holds 10 reactions and 35 genes.
Reactions are grouped by the subsystem they have in other AGORA2 strains.

1. 2,2-iminodipropanoate:NAD+ oxidoreductase (L-alanine-forming)
   Alanopine + H2O + NAD+ ⇌ L-alanine + H+ + NADH + Pyruvate  (cytoplasm)
   Genes: WP_003084639.1

2. B-alanine-pyruvate aminotransferase, EC 2.6.1.18
   beta-alanine + Pyruvate ⇌ L-alanine + 3-oxopropanoate  (cytoplasm)
   Genes: H123_RS12705 or H123_RS17005 or H123_RS26790 or H123_RS23215 or H123_RS16550

3. N-(D-1-carboxyethyl)-beta-alanine:NAD+ oxidoreductase(beta-alanine-forming)
   beta-Alanopine + H2O + NAD+ ⇌ beta-alanine + H+ + NADH + Pyruvate  (cytoplasm)
   Genes: WP_003084430.1 or H123_RS12975

4. N-Acetyl-beta-alanine amidohydrolase
   H2O + N-Acetyl-beta-alanine ⇌ Acetate + beta-alanine  (cytoplasm)
   Genes: WP_003104817.1 or H123_RS25465

5. 3-Hydroxyisobutyryl-Coenzyme A Hydrolase, EC 3.1.2.4
   3-hydroxypropanoyl-CoA(4-) + H2O → 3-hydroxypropionate + CoA + H+  (cytoplasm)
   Genes: H123_RS19985

6. Aminobutyraldehyde Dehydrogenase, EC 1.2.1.-, 1.2.1.19, 1.2.1.3
   4-Aminobutanal + H2O + NAD+ → 4-Aminobutanoate + 2 H+ + NADH  (cytoplasm)
   Genes: WP_003101907.1 or WP_003159105.1 or WP_003107126.1 or WP_003101377.1 or WP_003101230.1 or H123_RS27775 or WP_003098285.1 or H123_RS16995 or WP_003086325.1 or WP_003105257.1 or H123_RS13055 or WP_003104941.1 or WP_003102149.1 or WP_003107137.1 or WP_003097911.1 or H123_RS26795 or H123_RS25935 or WP_003104205.1 or H123_RS05945 or WP_003104203.1 or H123_RS27355

7. 4-Aminobutyraldehyde:nad[c]+ oxidoreductase, EC 1.2.1.3
   4-Aminobutanal + H2O + NADP+ ⇌ 4-Aminobutanoate + 2 H+ + NADPH  (cytoplasm)
   Genes: WP_003102149.1 or WP_003107137.1 or WP_003097911.1 or H123_RS26795 or H123_RS13055 or WP_003104941.1 or WP_003105257.1 or WP_003098285.1 or H123_RS16995 or WP_003086325.1 or H123_RS27775 or WP_003101377.1 or WP_003101230.1 or WP_003107126.1 or WP_003159105.1 or WP_003101907.1

8. Aspartate 1-Decarboxylase, EC 4.1.1.11, 4.1.1.15
   L-aspartate + H+ → beta-alanine + CO2  (cytoplasm)
   Genes: 1285581.3.4796.peg

9. beta-Alanyl-CoA cmmonia-lyase
   beta-Alanyl-CoA ⇌ H+ + Ammonium + acryloyl-CoA(4-)  (cytoplasm)
   Genes: H123_RS10885 or WP_003099239.1

10. Beta-Aminopropion Aldehyde:NAD+ Oxidoreductase
   beta-Aminopropion aldehyde + H2O + NAD+ → beta-alanine + 2 H+ + NADH  (cytoplasm)
   Genes: WP_003101907.1 or WP_003159105.1 or WP_003107126.1 or H123_RS27775 or WP_003101377.1 or WP_003101230.1 or WP_003086325.1 or WP_003098285.1 or H123_RS16995 or WP_003105257.1 or WP_003104941.1 or H123_RS13055 or WP_003097911.1 or H123_RS26795 or WP_003107137.1 or WP_003102149.1

Genes: WP_003084639.1, H123_RS19985, WP_003101907.1, WP_003159105.1, WP_003107126.1, WP_003101377.1, WP_003101230.1, H123_RS27775, WP_003098285.1, H123_RS16995, WP_003086325.1, WP_003105257.1, H123_RS13055, WP_003104941.1, WP_003102149.1, WP_003107137.1, WP_003097911.1, H123_RS26795, H123_RS25935, WP_003104205.1, H123_RS05945, WP_003104203.1, H123_RS27355, H123_RS12705, H123_RS17005, H123_RS26790, H123_RS23215, H123_RS16550, 1285581.3.4796.peg, H123_RS10885, WP_003099239.1, WP_003084430.1, H123_RS12975, WP_003104817.1, H123_RS25465